SvH2_transposed_filled_constrained (YahyaFarooqi/AntiGEM): Fatty Acid Degradation
Organism: Bacillus subtilis subsp. subtilis str. 168
5 reactions and 9 genes.
The model file names no subsystems; reactions are grouped by the subsystem or pathway that their identifiers have in BiGG, VMH, KEGG or MetaCyc, so a group may be only a fragment of its pathway.

1. Acyl-CoA dehydrogenase (hexanoyl-CoA) (ACOAD2), EC 1.3.1.44
   H+ + Trans-Hex-2-enoyl-CoA + NADH => Hexanoyl-CoA (n-C6:0CoA) + NAD+  (cytosol)
   Genes: acdA or mmgC

2. Acyl-CoA dehydrogenase (butanoyl-CoA) (ACOAD1), EC 1.3.1.44, 1.3.99.2, 1.3.1.9
   Crotonoyl-CoA + H+ + NADH => Butanoyl-CoA + NAD+  (cytosol)
   Genes: fadE or mmgC or acdA or ldeJ or ydbM

3. Acyl-CoA dehydrogenase (octanoyl-CoA) (ACOAD3), EC 1.3.99.3
   H+ + NADH + Trans-Oct-2-enoyl-CoA => NAD+ + Octanoyl-CoA (n-C8:0CoA)  (cytosol)
   Genes: mmgC or acdA

4. Acyl-CoA dehydrogenase (tetradecanoyl-CoA) (ACOAD6), EC 1.3.99.3
   H+ + NADH + Trans-Tetradec-2-enoyl-CoA => NAD+ + Tetradecanoyl-CoA (n-C14:0CoA)  (cytosol)
   Genes: acdA or mmgC

5. Fatty acid  CoA ligase  octadecanoate (FACOAL180_2), EC 6.2.1.3
   ATP + CoA + Octadecanoate (n-C18:0) => AMP + Diphosphate + Stearyl CoA n C180CoA  (cytosol)
   Genes: lcfB or yhfT or ldeI or lcfA